One subsystem of 140.36 (emmamglass/PATHGENN), a genome-scale metabolic model of Borrelia hermsii: 6 reactions and 6 genes.
The model file names no subsystems; reactions are grouped by the subsystem or pathway that their identifiers have in BiGG, VMH, KEGG or MetaCyc, so a group may be only a fragment of its pathway.
Identifiers like pth:PTH_0951 are KEGG genes, often of other species, which seem to stand in for this genome's matching genes.

1. S-Adenosyl-L-Methionine:Cobalt-Precorrin-5B (C1)-Methyltransferase, EC 2.1.1.195
   S-Adenosyl-L-methionine + Cobalt-precorrin 5B <=> S-Adenosyl-homocysteine + Cobalt-precorrin 6 + H+  (cytosol)
   Genes: pth:PTH_0951

2. S-Adenosyl-L-methionine:precorrin-3B C17-methyltransferase, EC 2.1.1.131
   Precorrin 3B + S-Adenosyl-L-methionine <=> Precorrin 4 + S-Adenosyl-homocysteine + 2 H+  (cytosol)
   Genes: smul:SMUL_1562

3. precorrin-3B C17-methyltransferase, EC 2.1.1.131
   Cobalt-precorrin 3 + S-Adenosyl-L-methionine <=> Cobalt-precorrin 4 + S-Adenosyl-homocysteine + H+  (cytosol)
   Genes: smul:SMUL_1562

4. Anaerobic Cobalt Chelatase, EC 4.99.1.3
   Co2+ + Sirohydrochlorin <=> Cobalt-precorrin 2 + 2 H+  (cytosol)
   Genes: kal:KALB_1452

5. Magnesium-protoporphyrin IX chelatase, EC 6.6.1.1
   Mg + Protoporphyrin + H2O + ATP <=> Mg-protoporphyrin IX + ADP + Phosphate + 3 H+  (cytosol)
   Genes: pns:A9D12_01245 or mka:MK0192

6. Coproporphyrinogen-Iii:S-Adenosyl-L-Methionine Oxidoreductase(Decarboxylating), EC 1.3.98.3, 1.3.99.22
   CoproporphyrinogenIII + 2 S-Adenosyl-L-methionine <=> 2 L-Methionine + ProtoporphyrinogenIX + 2 5'-Deoxyadenosine + 2 CO2  (cytosol)
   Genes: cazo:G3A45_02800

Genes: pth:PTH_0951, kal:KALB_1452, pns:A9D12_01245, mka:MK0192, cazo:G3A45_02800, smul:SMUL_1562

Subsystem: Porphyrin and chlorophyll metabolism